Cardiolipin Biosynthesis CL(i-13:0/17:0/i-20:0/a-21:0) (SMP0237358, PW239104)

Organism: Homo sapiens
Category: Metabolite Pathway / Metabolic

Summary
Cardiolipin (CL) is an important component of the inner mitochondrial membrane where it constitutes about 20% of the total lipid composition. It is essential for the optimal function of numerous enzymes that are involved in mitochondrial energy metabolism (Wikipedia). Cardiolipin biosynthesis occurs mainly in the mitochondria, but there also exists an alternative synthesis route for CDP-diacylglycerol that takes place in the endoplasmic reticulum. This second route may supplement this pathway. All membrane-localized enzymes are coloured dark green in the image. First, dihydroxyacetone phosphate (or glycerone phosphate) from glycolysis is used by the cytosolic enzyme glycerol-3-phosphate dehydrogenase [NAD(+)] to synthesize sn-glycerol 3-phosphate. Second, the mitochondrial outer membrane enzyme glycerol-3-phosphate acyltransferase esterifies an acyl-group to the sn-1 position of sn-glycerol 3-phosphate to form 1-acyl-sn-glycerol 3-phosphate (lysophosphatidic acid or LPA). Third, the enzyme 1-acyl-sn-glycerol-3-phosphate acyltransferase converts LPA into phosphatidic acid (PA or 1,2-diacyl-sn-glycerol 3-phosphate) by esterifying an acyl-group to the sn-2 position of the glycerol backbone. PA is then transferred to the inner mitochondrial membrane to continue cardiolipin synthesis. Fourth, magnesium-dependent phosphatidate cytidylyltransferase catalyzes the conversion of PA into CDP-diacylglycerol. Fifth, CDP-diacylglycerol--glycerol-3-phosphate 3-phosphatidyltransferase synthesizes phosphatidylglycerophosphate (PGP). Sixth, phosphatidylglycerophosphatase and protein-tyrosine phosphatase dephosphorylates PGP to form phosphatidylglycerol (PG). Last, cardiolipin synthase catalyzes the synthesis of cardiolipin by transferring a phosphatidyl group from a second CDP-diacylglycerol to PG. It requires a divalent metal cation cofactor.

Reactions among these elements
1. Dihydroxyacetone phosphate + NADH => Glycerol 3-phosphate + NAD; catalysed by Glycerol-3-phosphate dehydrogenase [NAD(+)], cytoplasmic (GPD1)
2. Isotridecanoyl-CoA + Glycerol 3-phosphate => Coenzyme A + LysoPA(i-13:0/0:0); catalysed by Glycerol-3-phosphate acyltransferase (GPAM)

Proteins
Glycerol-3-phosphate dehydrogenase [NAD(+)], cytoplasmic (GPD1, P21695); 1-Acyl-sn-glycerol-3-phosphate acyltransferase epsilon (AGPAT5, Q9NUQ2); Phosphatidate cytidylyltransferase 2 (CDS2, O95674); CDP-diacylglycerol--glycerol-3-phosphate 3-phosphatidyltransferase, mitochondrial (PGS1, Q32NB8); Phosphatidylglycerophosphatase and protein-tyrosine phosphatase 1 (PTPMT1, Q8WUK0); Cardiolipin synthase (CRLS1, Q9UJA2); Glycerol-3-phosphate acyltransferase

Genes in the diagram
GPAM

Metabolites
CDP-DG(i-20:0/a-21:0); Coenzyme A; Cytidine monophosphate; Cytidine triphosphate; Dihydroxyacetone phosphate; Glycerol 3-phosphate; Heptadecanoyl-CoA; Hydrogen Ion; Isotridecanoyl-CoA; LysoPA(i-13:0/0:0); NAD; NADH; PG(16:0/16:0); Phosphate; Pyrophosphate; Water

References
PMID 16678169, PMID 21173190, PMID 22409430, PMID 16460752, PMID 24549054, PMID 7772607, PMID 14702039, PMID 17974005